One subsystem of The Consensus Genome-Scale Metabolic Model of Yeast (hongzhonglu/digital_cell_course), a genome-scale metabolic model of Saccharomyces cerevisiae S288C: 136 reactions and 14 genes (part 1 of 2).

- 4-diphospho-1D-myo-inositol pentakisphosphate + H2O → H+ + myo-inositol hexakisphosphate + phosphate in the cytoplasm. 4PP-IP5 depyrophosphorylation to IP6 (EC 2.7.4.21, 2.7.4.24, 3.6.1.52, 3.6.1.60), encoded by VIP1 or DDP1. PMID 17412958. model.S(601,56) curated (PR #222) | rxnDirection curated (PR #227)
- 5-diphospho-1D-myo-inositol pentakisphosphate + H2O → H+ + myo-inositol hexakisphosphate + phosphate in the cytoplasm. 5-diphosphoinositol-1,2,3,4,6-pentakisphosphate diphosphohydrolase (EC 3.6.1.52, 3.6.1.60), encoded by DDP1. PMID 10419486. model.S(601,65) curated (PR #222)
- 5-diphospho-1D-myo-inositol pentakisphosphate + 2 H+ + phosphate ⇌ 4,5-bis(diphospho)-1D-myo-inositol tetrakisphosphate + H2O in the cytoplasm. 5PP-IP5 pyrophosphorylation to 4,5-PP2-IP4 (EC 2.7.4.21, 2.7.4.24), encoded by VIP1. PMID 17412958.
- 5-diphospho-1D-myo-inositol pentakisphosphate + 2 H+ + phosphate ⇌ 5,6-bis(diphospho)-1D-myo-inositol tetrakisphosphate + H2O in the cytoplasm. 5PP-IP5 pyrophosphorylation to 5,6-PP2-IP4 (EC 2.7.4.21, 2.7.4.24), encoded by VIP1. PMID 17412958.
- 5,6-bis(diphospho)-1D-myo-inositol tetrakisphosphate + 3 H2O → 3 H+ + myo-inositol 1,3,4,5,6-pentakisphosphate + 3 phosphate in the cytoplasm. diphosphoinositol-1,3,4,6-tetrakisphosphate diphosphohydrolase (EC 3.6.1.52, 3.6.1.60), encoded by DDP1. PMID 10419486. model.S(601,314) curated (PR #222)
- 6-diphospho-1D-myo-inositol pentakisphosphate + H2O → H+ + myo-inositol hexakisphosphate + phosphate in the cytoplasm. 6PP-IP5 depyrophosphorylation to IP6 (EC 2.7.4.21, 2.7.4.24, 3.6.1.52, 3.6.1.60), encoded by VIP1 or DDP1. PMID 17412958. model.S(601,75) curated (PR #222) | rxnDirection curated (PR #227)
- D-glucose 6-phosphate → 1D-myo-inositol 1-phosphate in the cytoplasm. myo-inositol-1-phosphate synthase (EC 5.5.1.4), encoded by INO1.
- 1D-myo-inositol 1-phosphate + H2O → myo-inositol + phosphate in the cytoplasm. myo-inositol 1-phosphatase (EC 3.1.3.25), encoded by INM2 or INM1. PMID 10844654.
- CDP-diacylglycerol (1-16:0, 2-16:1) + myo-inositol → 2 H+ + CMP + 1-phosphatidyl-1D-myo-inositol (1-16:0, 2-16:1) in the endoplasmic reticulum membrane. PI synthase (1-16:0, 2-16:1), ER membrane (EC 2.7.8.11), encoded by PIS1. PMID 22345606. model.S(1281,1146) curated (PR #222)
- CDP-diacylglycerol (1-16:1, 2-16:1) + myo-inositol → 2 H+ + CMP + 1-phosphatidyl-1D-myo-inositol (1-16:1, 2-16:1) in the endoplasmic reticulum membrane. PI synthase (1-16:1, 2-16:1), ER membrane (EC 2.7.8.11), encoded by PIS1. PMID 22345606. model.S(1281,1147) curated (PR #222)
- CDP-diacylglycerol (1-18:0, 2-16:1) + myo-inositol → 2 H+ + CMP + 1-phosphatidyl-1D-myo-inositol (1-18:0, 2-16:1) in the endoplasmic reticulum membrane. PI synthase (1-18:0, 2-16:1), ER membrane (EC 2.7.8.11), encoded by PIS1. PMID 22345606. model.S(1281,1148) curated (PR #222)
- CDP-diacylglycerol (1-18:1, 2-16:1) + myo-inositol → 2 H+ + CMP + 1-phosphatidyl-1D-myo-inositol (1-18:1, 2-16:1) in the endoplasmic reticulum membrane. PI synthase (1-18:1, 2-16:1), ER membrane (EC 2.7.8.11), encoded by PIS1. PMID 22345606. model.S(1281,1149) curated (PR #222)
- CDP-diacylglycerol (1-16:0, 2-18:1) + myo-inositol → 2 H+ + CMP + 1-phosphatidyl-1D-myo-inositol (1-16:0, 2-18:1) in the endoplasmic reticulum membrane. PI synthase (1-16:0, 2-18:1), ER membrane (EC 2.7.8.11), encoded by PIS1. PMID 22345606. model.S(1281,1150) curated (PR #222)
- CDP-diacylglycerol (1-16:1, 2-18:1) + myo-inositol → 2 H+ + CMP + 1-phosphatidyl-1D-myo-inositol (1-16:1, 2-18:1) in the endoplasmic reticulum membrane. PI synthase (1-16:1, 2-18:1), ER membrane (EC 2.7.8.11), encoded by PIS1. PMID 22345606. model.S(1281,1151) curated (PR #222)
- CDP-diacylglycerol (1-18:0, 2-18:1) + myo-inositol → 2 H+ + CMP + 1-phosphatidyl-1D-myo-inositol (1-18:0, 2-18:1) in the endoplasmic reticulum membrane. PI synthase (1-18:0, 2-18:1), ER membrane (EC 2.7.8.11), encoded by PIS1. PMID 22345606. model.S(1281,1152) curated (PR #222)
- CDP-diacylglycerol (1-18:1, 2-18:1) + myo-inositol → 2 H+ + CMP + 1-phosphatidyl-1D-myo-inositol (1-18:1, 2-18:1) in the endoplasmic reticulum membrane. PI synthase (1-18:1, 2-18:1), ER membrane (EC 2.7.8.11), encoded by PIS1. PMID 22345606. model.S(1281,1153) curated (PR #222)
- ATP + H+ + 1-phosphatidyl-1D-myo-inositol 4-phosphate (1-16:0, 2-16:1) → ADP + 1-phosphatidyl-1D-myo-inositol 4,5-bisphosphate (1-16:0, 2-16:1) in the nucleus. PI 4-P 5-kinase (1-16:0, 2-16:1), nucleus (EC 2.7.1.68), encoded by MSS4. PMID 22345606. model.S(607,1544) curated (PR #222)
- ATP + H+ + 1-phosphatidyl-1D-myo-inositol 4-phosphate (1-16:1, 2-16:1) → ADP + 1-phosphatidyl-1D-myo-inositol 4,5-bisphosphate (1-16:1, 2-16:1) in the nucleus. PI 4-P 5-kinase (1-16:1, 2-16:1), nucleus (EC 2.7.1.68), encoded by MSS4. PMID 22345606. model.S(607,1545) curated (PR #222)
- ATP + H+ + 1-phosphatidyl-1D-myo-inositol 4-phosphate (1-18:0, 2-16:1) → ADP + 1-phosphatidyl-1D-myo-inositol 4,5-bisphosphate (1-18:0, 2-16:1) in the nucleus. PI 4-P 5-kinase (1-18:0, 2-16:1), nucleus (EC 2.7.1.68), encoded by MSS4. PMID 22345606. model.S(607,1546) curated (PR #222)
- ATP + H+ + 1-phosphatidyl-1D-myo-inositol 4-phosphate (1-18:1, 2-16:1) → ADP + 1-phosphatidyl-1D-myo-inositol 4,5-bisphosphate (1-18:1, 2-16:1) in the nucleus. PI 4-P 5-kinase (1-18:1, 2-16:1), nucleus (EC 2.7.1.68), encoded by MSS4. PMID 22345606. model.S(607,1547) curated (PR #222)
- ATP + H+ + 1-phosphatidyl-1D-myo-inositol 4-phosphate (1-16:0, 2-18:1) → ADP + 1-phosphatidyl-1D-myo-inositol 4,5-bisphosphate (1-16:0, 2-18:1) in the nucleus. PI 4-P 5-kinase (1-16:0, 2-18:1), nucleus (EC 2.7.1.68), encoded by MSS4. PMID 22345606. model.S(607,1548) curated (PR #222)
- ATP + H+ + 1-phosphatidyl-1D-myo-inositol 4-phosphate (1-16:1, 2-18:1) → ADP + 1-phosphatidyl-1D-myo-inositol 4,5-bisphosphate (1-16:1, 2-18:1) in the nucleus. PI 4-P 5-kinase (1-16:1, 2-18:1), nucleus (EC 2.7.1.68), encoded by MSS4. PMID 22345606. model.S(607,1549) curated (PR #222)
- ATP + H+ + 1-phosphatidyl-1D-myo-inositol 4-phosphate (1-18:0, 2-18:1) → ADP + 1-phosphatidyl-1D-myo-inositol 4,5-bisphosphate (1-18:0, 2-18:1) in the nucleus. PI 4-P 5-kinase (1-18:0, 2-18:1), nucleus (EC 2.7.1.68), encoded by MSS4. PMID 22345606. model.S(607,1550) curated (PR #222)
- ATP + H+ + 1-phosphatidyl-1D-myo-inositol 4-phosphate (1-18:1, 2-18:1) → ADP + 1-phosphatidyl-1D-myo-inositol 4,5-bisphosphate (1-18:1, 2-18:1) in the nucleus. PI 4-P 5-kinase (1-18:1, 2-18:1), nucleus (EC 2.7.1.68), encoded by MSS4. PMID 22345606. model.S(607,1551) curated (PR #222)
- H2O + 1-phosphatidyl-1D-myo-inositol 3-phosphate (1-16:0, 2-16:1) → 2 H+ + phosphate + 1-phosphatidyl-1D-myo-inositol (1-16:0, 2-16:1) in the endoplasmic reticulum membrane. PI 3-P phosphatase (1-16:0, 2-16:1), ER membrane (EC 3.1.3.-), encoded by SAC1. PMID 22345606. model.S(1281,1802) curated (PR #222)
- H2O + 1-phosphatidyl-1D-myo-inositol 3-phosphate (1-16:1, 2-16:1) → 2 H+ + phosphate + 1-phosphatidyl-1D-myo-inositol (1-16:1, 2-16:1) in the endoplasmic reticulum membrane. PI 3-P phosphatase (1-16:1, 2-16:1), ER membrane (EC 3.1.3.-), encoded by SAC1. PMID 22345606. model.S(1281,1803) curated (PR #222)
- H2O + 1-phosphatidyl-1D-myo-inositol 3-phosphate (1-18:0, 2-16:1) → 2 H+ + phosphate + 1-phosphatidyl-1D-myo-inositol (1-18:0, 2-16:1) in the endoplasmic reticulum membrane. PI 3-P phosphatase (1-18:0, 2-16:1), ER membrane (EC 3.1.3.-), encoded by SAC1. PMID 22345606. model.S(1281,1804) curated (PR #222)
- H2O + 1-phosphatidyl-1D-myo-inositol 3-phosphate (1-18:1, 2-16:1) → 2 H+ + phosphate + 1-phosphatidyl-1D-myo-inositol (1-18:1, 2-16:1) in the endoplasmic reticulum membrane. PI 3-P phosphatase (1-18:1, 2-16:1), ER membrane (EC 3.1.3.-), encoded by SAC1. PMID 22345606. model.S(1281,1805) curated (PR #222)
- H2O + 1-phosphatidyl-1D-myo-inositol 3-phosphate (1-16:0, 2-18:1) → 2 H+ + phosphate + 1-phosphatidyl-1D-myo-inositol (1-16:0, 2-18:1) in the endoplasmic reticulum membrane. PI 3-P phosphatase (1-16:0, 2-18:1), ER membrane (EC 3.1.3.-), encoded by SAC1. PMID 22345606. model.S(1281,1806) curated (PR #222)
- H2O + 1-phosphatidyl-1D-myo-inositol 3-phosphate (1-16:1, 2-18:1) → 2 H+ + phosphate + 1-phosphatidyl-1D-myo-inositol (1-16:1, 2-18:1) in the endoplasmic reticulum membrane. PI 3-P phosphatase (1-16:1, 2-18:1), ER membrane (EC 3.1.3.-), encoded by SAC1. PMID 22345606. model.S(1281,1807) curated (PR #222)
- H2O + 1-phosphatidyl-1D-myo-inositol 3-phosphate (1-18:0, 2-18:1) → 2 H+ + phosphate + 1-phosphatidyl-1D-myo-inositol (1-18:0, 2-18:1) in the endoplasmic reticulum membrane. PI 3-P phosphatase (1-18:0, 2-18:1), ER membrane (EC 3.1.3.-), encoded by SAC1. PMID 22345606. model.S(1281,1808) curated (PR #222)
- H2O + 1-phosphatidyl-1D-myo-inositol 3-phosphate (1-18:1, 2-18:1) → 2 H+ + phosphate + 1-phosphatidyl-1D-myo-inositol (1-18:1, 2-18:1) in the endoplasmic reticulum membrane. PI 3-P phosphatase (1-18:1, 2-18:1), ER membrane (EC 3.1.3.-), encoded by SAC1. PMID 22345606. model.S(1281,1809) curated (PR #222)
- H2O + 1-phosphatidyl-1D-myo-inositol 3-phosphate (1-16:0, 2-16:1) → phosphate + 2 H+ + 1-phosphatidyl-1D-myo-inositol (1-16:0, 2-16:1) in the Golgi membrane. PI 3-P phosphatase (1-16:0, 2-16:1), Golgi membrane (EC 3.1.3.-), encoded by SAC1. PMID 22345606. model.S(1640,1810) curated (PR #222)
- H2O + 1-phosphatidyl-1D-myo-inositol 3-phosphate (1-16:1, 2-16:1) → phosphate + 2 H+ + 1-phosphatidyl-1D-myo-inositol (1-16:1, 2-16:1) in the Golgi membrane. PI 3-P phosphatase (1-16:1, 2-16:1), Golgi membrane (EC 3.1.3.-), encoded by SAC1. PMID 22345606. model.S(1640,1811) curated (PR #222)
- H2O + 1-phosphatidyl-1D-myo-inositol 3-phosphate (1-18:0, 2-16:1) → phosphate + 2 H+ + 1-phosphatidyl-1D-myo-inositol (1-18:0, 2-16:1) in the Golgi membrane. PI 3-P phosphatase (1-18:0, 2-16:1), Golgi membrane (EC 3.1.3.-), encoded by SAC1. PMID 22345606. model.S(1640,1812) curated (PR #222)
- H2O + 1-phosphatidyl-1D-myo-inositol 3-phosphate (1-18:1, 2-16:1) → phosphate + 2 H+ + 1-phosphatidyl-1D-myo-inositol (1-18:1, 2-16:1) in the Golgi membrane. PI 3-P phosphatase (1-18:1, 2-16:1), Golgi membrane (EC 3.1.3.-), encoded by SAC1. PMID 22345606. model.S(1640,1813) curated (PR #222)
- H2O + 1-phosphatidyl-1D-myo-inositol 3-phosphate (1-16:0, 2-18:1) → phosphate + 2 H+ + 1-phosphatidyl-1D-myo-inositol (1-16:0, 2-18:1) in the Golgi membrane. PI 3-P phosphatase (1-16:0, 2-18:1), Golgi membrane (EC 3.1.3.-), encoded by SAC1. PMID 22345606. model.S(1640,1814) curated (PR #222)
- H2O + 1-phosphatidyl-1D-myo-inositol 3-phosphate (1-16:1, 2-18:1) → phosphate + 2 H+ + 1-phosphatidyl-1D-myo-inositol (1-16:1, 2-18:1) in the Golgi membrane. PI 3-P phosphatase (1-16:1, 2-18:1), Golgi membrane (EC 3.1.3.-), encoded by SAC1. PMID 22345606. model.S(1640,1815) curated (PR #222)
- H2O + 1-phosphatidyl-1D-myo-inositol 3-phosphate (1-18:0, 2-18:1) → phosphate + 2 H+ + 1-phosphatidyl-1D-myo-inositol (1-18:0, 2-18:1) in the Golgi membrane. PI 3-P phosphatase (1-18:0, 2-18:1), Golgi membrane (EC 3.1.3.-), encoded by SAC1. PMID 22345606. model.S(1640,1816) curated (PR #222)
- H2O + 1-phosphatidyl-1D-myo-inositol 3-phosphate (1-18:1, 2-18:1) → phosphate + 2 H+ + 1-phosphatidyl-1D-myo-inositol (1-18:1, 2-18:1) in the Golgi membrane. PI 3-P phosphatase (1-18:1, 2-18:1), Golgi membrane (EC 3.1.3.-), encoded by SAC1. PMID 22345606. model.S(1640,1817) curated (PR #222)
- H2O + 1-phosphatidyl-1D-myo-inositol 4-phosphate (1-16:0, 2-16:1) → 2 H+ + phosphate + 1-phosphatidyl-1D-myo-inositol (1-16:0, 2-16:1) in the endoplasmic reticulum membrane. PI 4-P phosphatase (1-16:0, 2-16:1), ER membrane (EC 3.1.3.-), encoded by SAC1. PMID 22345606. model.S(1281,1834) curated (PR #222)
- H2O + 1-phosphatidyl-1D-myo-inositol 4-phosphate (1-16:1, 2-16:1) → 2 H+ + phosphate + 1-phosphatidyl-1D-myo-inositol (1-16:1, 2-16:1) in the endoplasmic reticulum membrane. PI 4-P phosphatase (1-16:1, 2-16:1), ER membrane (EC 3.1.3.-), encoded by SAC1. PMID 22345606. model.S(1281,1835) curated (PR #222)
- H2O + 1-phosphatidyl-1D-myo-inositol 4-phosphate (1-18:0, 2-16:1) → 2 H+ + phosphate + 1-phosphatidyl-1D-myo-inositol (1-18:0, 2-16:1) in the endoplasmic reticulum membrane. PI 4-P phosphatase (1-18:0, 2-16:1), ER membrane (EC 3.1.3.-), encoded by SAC1. PMID 22345606. model.S(1281,1836) curated (PR #222)
- H2O + 1-phosphatidyl-1D-myo-inositol 4-phosphate (1-18:1, 2-16:1) → 2 H+ + phosphate + 1-phosphatidyl-1D-myo-inositol (1-18:1, 2-16:1) in the endoplasmic reticulum membrane. PI 4-P phosphatase (1-18:1, 2-16:1), ER membrane (EC 3.1.3.-), encoded by SAC1. PMID 22345606. model.S(1281,1837) curated (PR #222)
- H2O + 1-phosphatidyl-1D-myo-inositol 4-phosphate (1-16:0, 2-18:1) → 2 H+ + phosphate + 1-phosphatidyl-1D-myo-inositol (1-16:0, 2-18:1) in the endoplasmic reticulum membrane. PI 4-P phosphatase (1-16:0, 2-18:1), ER membrane (EC 3.1.3.-), encoded by SAC1. PMID 22345606. model.S(1281,1838) curated (PR #222)
- H2O + 1-phosphatidyl-1D-myo-inositol 4-phosphate (1-16:1, 2-18:1) → 2 H+ + phosphate + 1-phosphatidyl-1D-myo-inositol (1-16:1, 2-18:1) in the endoplasmic reticulum membrane. PI 4-P phosphatase (1-16:1, 2-18:1), ER membrane (EC 3.1.3.-), encoded by SAC1. PMID 22345606. model.S(1281,1839) curated (PR #222)
- H2O + 1-phosphatidyl-1D-myo-inositol 4-phosphate (1-18:0, 2-18:1) → 2 H+ + phosphate + 1-phosphatidyl-1D-myo-inositol (1-18:0, 2-18:1) in the endoplasmic reticulum membrane. PI 4-P phosphatase (1-18:0, 2-18:1), ER membrane (EC 3.1.3.-), encoded by SAC1. PMID 22345606. model.S(1281,1840) curated (PR #222)
- H2O + 1-phosphatidyl-1D-myo-inositol 4-phosphate (1-18:1, 2-18:1) → 2 H+ + phosphate + 1-phosphatidyl-1D-myo-inositol (1-18:1, 2-18:1) in the endoplasmic reticulum membrane. PI 4-P phosphatase (1-18:1, 2-18:1), ER membrane (EC 3.1.3.-), encoded by SAC1. PMID 22345606. model.S(1281,1841) curated (PR #222)
- H2O + 1-phosphatidyl-1D-myo-inositol 4-phosphate (1-16:0, 2-16:1) → phosphate + 2 H+ + 1-phosphatidyl-1D-myo-inositol (1-16:0, 2-16:1) in the Golgi membrane. PI 4-P phosphatase (1-16:0, 2-16:1), Golgi membrane (EC 3.1.3.-), encoded by SAC1. PMID 22345606. model.S(1640,1842) curated (PR #222)
- H2O + 1-phosphatidyl-1D-myo-inositol 4-phosphate (1-16:1, 2-16:1) → phosphate + 2 H+ + 1-phosphatidyl-1D-myo-inositol (1-16:1, 2-16:1) in the Golgi membrane. PI 4-P phosphatase (1-16:1, 2-16:1), Golgi membrane (EC 3.1.3.-), encoded by SAC1. PMID 22345606. model.S(1640,1843) curated (PR #222)
- H2O + 1-phosphatidyl-1D-myo-inositol 4-phosphate (1-18:0, 2-16:1) → phosphate + 2 H+ + 1-phosphatidyl-1D-myo-inositol (1-18:0, 2-16:1) in the Golgi membrane. PI 4-P phosphatase (1-18:0, 2-16:1), Golgi membrane (EC 3.1.3.-), encoded by SAC1. PMID 22345606. model.S(1640,1844) curated (PR #222)
- H2O + 1-phosphatidyl-1D-myo-inositol 4-phosphate (1-18:1, 2-16:1) → phosphate + 2 H+ + 1-phosphatidyl-1D-myo-inositol (1-18:1, 2-16:1) in the Golgi membrane. PI 4-P phosphatase (1-18:1, 2-16:1), Golgi membrane (EC 3.1.3.-), encoded by SAC1. PMID 22345606. model.S(1640,1845) curated (PR #222)
- H2O + 1-phosphatidyl-1D-myo-inositol 4-phosphate (1-16:0, 2-18:1) → phosphate + 2 H+ + 1-phosphatidyl-1D-myo-inositol (1-16:0, 2-18:1) in the Golgi membrane. PI 4-P phosphatase (1-16:0, 2-18:1), Golgi membrane (EC 3.1.3.-), encoded by SAC1. PMID 22345606. model.S(1640,1846) curated (PR #222)
- H2O + 1-phosphatidyl-1D-myo-inositol 4-phosphate (1-16:1, 2-18:1) → phosphate + 2 H+ + 1-phosphatidyl-1D-myo-inositol (1-16:1, 2-18:1) in the Golgi membrane. PI 4-P phosphatase (1-16:1, 2-18:1), Golgi membrane (EC 3.1.3.-), encoded by SAC1. PMID 22345606. model.S(1640,1847) curated (PR #222)
- H2O + 1-phosphatidyl-1D-myo-inositol 4-phosphate (1-18:0, 2-18:1) → phosphate + 2 H+ + 1-phosphatidyl-1D-myo-inositol (1-18:0, 2-18:1) in the Golgi membrane. PI 4-P phosphatase (1-18:0, 2-18:1), Golgi membrane (EC 3.1.3.-), encoded by SAC1. PMID 22345606. model.S(1640,1848) curated (PR #222)
- H2O + 1-phosphatidyl-1D-myo-inositol 4-phosphate (1-18:1, 2-18:1) → phosphate + 2 H+ + 1-phosphatidyl-1D-myo-inositol (1-18:1, 2-18:1) in the Golgi membrane. PI 4-P phosphatase (1-18:1, 2-18:1), Golgi membrane (EC 3.1.3.-), encoded by SAC1. PMID 22345606. model.S(1640,1849) curated (PR #222)
- H2O + 1-phosphatidyl-1D-myo-inositol 3,5-bisphosphate (1-16:0, 2-16:1) → 2 H+ + 1-phosphatidyl-1D-myo-inositol 3-phosphate (1-16:0, 2-16:1) + phosphate in the cell envelope. PI 3,5-P2 phosphatase (1-16:0, 2-16:1), cell envelope (EC 3.1.3.-, 3.1.3.36), encoded by INP52 or INP53. PMID 22345606. model.S(600,1850) curated (PR #222)
- H2O + 1-phosphatidyl-1D-myo-inositol 3-phosphate (1-16:0, 2-16:1) → 2 H+ + 1-phosphatidyl-1D-myo-inositol (1-16:0, 2-16:1) + phosphate in the cell envelope. PI 3-P phosphatase (1-16:0, 2-16:1), cell envelope (EC 3.1.3.-, 3.1.3.36), encoded by INP52 or INP53. PMID 22345606. model.S(600,1786) curated (PR #222)
- H+ + ATP + 1-phosphatidyl-1D-myo-inositol (1-16:0, 2-16:1) → ADP + 1-phosphatidyl-1D-myo-inositol 4-phosphate (1-16:0, 2-16:1) in the cell envelope. phosphatidylinositol 4-kinase (1-16:0, 2-16:1), cell envelope (EC 2.7.1.67), encoded by LSB6 or STT4. PMID 22345606. model.S(600,1504) curated (PR #222)
- H+ + ATP + 1-phosphatidyl-1D-myo-inositol 4-phosphate (1-16:0, 2-16:1) → ADP + 1-phosphatidyl-1D-myo-inositol 4,5-bisphosphate (1-16:0, 2-16:1) in the cell envelope. PI 4-P 5-kinase (1-16:0, 2-16:1), cell envelope (EC 2.7.1.68), encoded by MSS4. PMID 22345606. model.S(600,1552) curated (PR #222)
- 1-phosphatidyl-1D-myo-inositol 4,5-bisphosphate (1-16:0, 2-16:1) + H2O → 2 H+ + 1-phosphatidyl-1D-myo-inositol 4-phosphate (1-16:0, 2-16:1) + phosphate in the cell envelope. PI 4,5-P2 phosphatase (1-16:0, 2-16:1), cell envelope (EC 3.1.3.-, 3.1.3.36), encoded by INP51 or INP52 or INP53. PMID 22345606. model.S(600,1866) curated (PR #222)
- 1-phosphatidyl-1D-myo-inositol 4-phosphate (1-16:0, 2-16:1) + H2O → 2 H+ + 1-phosphatidyl-1D-myo-inositol (1-16:0, 2-16:1) + phosphate in the cell envelope. PI 4-P phosphatase (1-16:0, 2-16:1), cell envelope (EC 3.1.3.-, 3.1.3.36), encoded by INP52 or INP53. PMID 22345606. model.S(600,1818) curated (PR #222)
- H2O + 1-phosphatidyl-1D-myo-inositol 3,5-bisphosphate (1-16:1, 2-16:1) → 2 H+ + phosphate + 1-phosphatidyl-1D-myo-inositol 3-phosphate (1-16:1, 2-16:1) in the cell envelope. PI 3,5-P2 phosphatase (1-16:1, 2-16:1), cell envelope (EC 3.1.3.-, 3.1.3.36), encoded by INP52 or INP53. PMID 22345606. model.S(600,1851) curated (PR #222)
- H2O + 1-phosphatidyl-1D-myo-inositol 3-phosphate (1-16:1, 2-16:1) → 2 H+ + 1-phosphatidyl-1D-myo-inositol (1-16:1, 2-16:1) + phosphate in the cell envelope. PI 3-P phosphatase (1-16:1, 2-16:1), cell envelope (EC 3.1.3.-, 3.1.3.36), encoded by INP52 or INP53. PMID 22345606. model.S(600,1787) curated (PR #222)
- H+ + ATP + 1-phosphatidyl-1D-myo-inositol (1-16:1, 2-16:1) → ADP + 1-phosphatidyl-1D-myo-inositol 4-phosphate (1-16:1, 2-16:1) in the cell envelope. phosphatidylinositol 4-kinase (1-16:1, 2-16:1), cell envelope (EC 2.7.1.67), encoded by LSB6 or STT4. PMID 22345606. model.S(600,1505) curated (PR #222)
- H+ + ATP + 1-phosphatidyl-1D-myo-inositol 4-phosphate (1-16:1, 2-16:1) → ADP + 1-phosphatidyl-1D-myo-inositol 4,5-bisphosphate (1-16:1, 2-16:1) in the cell envelope. PI 4-P 5-kinase (1-16:1, 2-16:1), cell envelope (EC 2.7.1.68), encoded by MSS4. PMID 22345606. model.S(600,1553) curated (PR #222)
- 1-phosphatidyl-1D-myo-inositol 4,5-bisphosphate (1-16:1, 2-16:1) + H2O → 2 H+ + 1-phosphatidyl-1D-myo-inositol 4-phosphate (1-16:1, 2-16:1) + phosphate in the cell envelope. PI 4,5-P2 phosphatase (1-16:1, 2-16:1), cell envelope (EC 3.1.3.-, 3.1.3.36), encoded by INP51 or INP52 or INP53. PMID 22345606. model.S(600,1867) curated (PR #222)
- 1-phosphatidyl-1D-myo-inositol 4-phosphate (1-16:1, 2-16:1) + H2O → 2 H+ + 1-phosphatidyl-1D-myo-inositol (1-16:1, 2-16:1) + phosphate in the cell envelope. PI 4-P phosphatase (1-16:1, 2-16:1), cell envelope (EC 3.1.3.-, 3.1.3.36), encoded by INP52 or INP53. PMID 22345606. model.S(600,1819) curated (PR #222)
- H2O + 1-phosphatidyl-1D-myo-inositol 3,5-bisphosphate (1-18:0, 2-16:1) → 2 H+ + phosphate + 1-phosphatidyl-1D-myo-inositol 3-phosphate (1-18:0, 2-16:1) in the cell envelope. PI 3,5-P2 phosphatase (1-18:0, 2-16:1), cell envelope (EC 3.1.3.-, 3.1.3.36), encoded by INP52 or INP53. PMID 22345606. model.S(600,1852) curated (PR #222)
- H2O + 1-phosphatidyl-1D-myo-inositol 3-phosphate (1-18:0, 2-16:1) → 2 H+ + 1-phosphatidyl-1D-myo-inositol (1-18:0, 2-16:1) + phosphate in the cell envelope. PI 3-P phosphatase (1-18:0, 2-16:1), cell envelope (EC 3.1.3.-, 3.1.3.36), encoded by INP52 or INP53. PMID 22345606. model.S(600,1788) curated (PR #222)
- H+ + ATP + 1-phosphatidyl-1D-myo-inositol (1-18:0, 2-16:1) → ADP + 1-phosphatidyl-1D-myo-inositol 4-phosphate (1-18:0, 2-16:1) in the cell envelope. phosphatidylinositol 4-kinase (1-18:0, 2-16:1), cell envelope (EC 2.7.1.67), encoded by LSB6 or STT4. PMID 22345606. model.S(600,1506) curated (PR #222)

Subsystem: Inositol phosphate metabolism